One subsystem of 210.7960 (emmamglass/ProbioticsAndWomensHealth), a genome-scale metabolic model of Helicobacter pylori: 46 reactions.
The model file names no subsystems; reactions are grouped by the subsystem or pathway that their identifiers have in BiGG, VMH, KEGG or MetaCyc, so a group may be only a fragment of its pathway.

- 3 Phosphate [extracellular] + 14 H+ [extracellular] + 3 ADP [cytosol] <-> 3 H2O [cytosol] + 3 ATP [cytosol] + 11 H+ [cytosol]. Light_rxn_2, no gene assigned.
- Oxalate [extracellular] + 2 H+ [extracellular] <-> Oxalate [cytosol] + 2 H+ [cytosol]. Oxalate transport via proton symport, no gene assigned.
- H2O [extracellular] + L-Asparagine [extracellular] + ATP [cytosol] -> ADP [cytosol] + Phosphate [cytosol] + H+ [cytosol] + L-Asparagine [cytosol]. L-asparagine transport via ABC system (periplasm) (EC 3.6.3.21), no gene assigned.
- Tetrathionate [extracellular] + Ubiquinol-8 [extracellular] <-> 2 H2S2O3 [cytosol] + Ubiquinone-8 [cytosol]. Tetrathionate Reductase, no gene assigned.
- L-Valine [extracellular] + H2O [extracellular] + ATP [cytosol] -> ADP [cytosol] + Phosphate [cytosol] + H+ [cytosol] + L-Valine [cytosol]. Nonpolar-Amino-Acid-Transporting Atpase (EC 3.6.3.22), no gene assigned.
- 2 H+ [extracellular] + 2 L-Histidine [extracellular] <-> 2 L-Histidine [cytosol] + 2 H+ [cytosol]. Cotransport of L-histidine and H+, no gene assigned.
- Riboflavin [extracellular] <-> Riboflavin [cytosol]. Riboflavin permease, no gene assigned.
- Citrate [extracellular] + Oxaloacetate [extracellular] + H+ [extracellular] <-> Oxaloacetate [cytosol] + H+ [cytosol] + Citrate [cytosol]. JM_Cre_733, no gene assigned.
- 2-Oxoglutarate [extracellular] + Citrate [extracellular] <-> 2-Oxoglutarate [cytosol] + Citrate [cytosol]. Dicarboxylate/tricarboxylate carrier (akg:cit), no gene assigned.
- D-Fructose [extracellular] + Phosphoenolpyruvate [cytosol] -> Pyruvate [cytosol] + D-fructose-6-phosphate [cytosol]. Fructose transport via PEP:Pyr PTS (f6p generating) (periplasm), no gene assigned.
- Oxaloacetate [extracellular] + H+ [extracellular] + 2 Na+ [extracellular] <-> CO2 [cytosol] + Pyruvate [cytosol] + 2 Na+ [cytosol]. Oxaloacetate Decarboxylase (na pump), no gene assigned.
- L-Tyrosine [extracellular] <-> L-Tyrosine [cytosol]. L-tyrosine transport via diffusion (extracellular to periplasm), no gene assigned.
- L-Tryptophan [extracellular] <-> L-Tryptophan [cytosol]. tryptophan uptake, no gene assigned.
- Mg [extracellular] <-> Mg [cytosol]. magnesium transport in/out via permease (no H+) (EC 1.A.35.-.-), no gene assigned.
- 2 Cl- [extracellular] + H+ [extracellular] <-> H+ [cytosol] + 2 Cl- [cytosol]. Chloride/Proton Antiport, no gene assigned.
- Citrulline [extracellular] <-> Citrulline [cytosol]. TRANS-RXN-227.cm, no gene assigned.
- 2 L-Alanine [extracellular] + 2 H+ [extracellular] <-> 2 L-Alanine [cytosol] + 2 H+ [cytosol]. Cotransport of L-alanine and H+, no gene assigned.
- 2 L-Phenylalanine [extracellular] + 2 H+ [extracellular] <-> 2 L-Phenylalanine [cytosol] + 2 H+ [cytosol]. Cotransport of L-phenylalanine and H+, no gene assigned.
- Deoxycytidine [extracellular] <-> Deoxycytidine [cytosol]. deoxycytidine transport via diffusion (extracellular to periplasm), no gene assigned.
- Co2+ [extracellular] + H2O [extracellular] + ATP [cytosol] <-> ADP [cytosol] + Phosphate [cytosol] + H+ [cytosol] + Co2+ [cytosol]. Rxnbwi-115367.Ce, no gene assigned.
- Nitrite [extracellular] + H+ [extracellular] + 3 Ubiquinol-8 [extracellular] -> 2 H2O [cytosol] + NH3 [cytosol] + 3 Ubiquinone-8 [cytosol]. nitrite Reductase (Ubiquinole-8, periplasm), no gene assigned.
- L-Threonine [extracellular] <-> L-Threonine [cytosol]. L-threonine transport via diffusion (extracellular to periplasm), no gene assigned.
- Nicotinamide [extracellular] <-> Nicotinamide [cytosol]. Nicotinamide Transport, no gene assigned.
- Guanosine [extracellular] <-> Guanosine [cytosol]. guanosine transport via diffusion (extracellular to periplasm), no gene assigned.
- BIOT [extracellular] <-> BIOT [cytosol]. TRANS-RXN0-240.cp, no gene assigned.
- Mn2+ [extracellular] <-> Mn2+ [cytosol]. manganese transport in via permease (no H+), no gene assigned.
- Thiamin [extracellular] <-> Thiamin [cytosol]. Thiamine transport via diffusion (extracellular to periplasm), no gene assigned.
- 2 L-Methionine [extracellular] + 2 H+ [extracellular] <-> 2 L-Methionine [cytosol] + 2 H+ [cytosol]. Cotransport of L-methionine and H+, no gene assigned.
- 2 NADPH [cytosol] + O2 [cytosol] + 14 H+ [cytosol] -> 2 H2O [extracellular] + 2 NADP [cytosol] + 12 H+ [extracellular]. Light_rxn_1, no gene assigned.
- Ca2+ [extracellular] <-> Ca2+ [cytosol]. calcium (Ca+2) transport via diffusion (extracellular to periplasm), no gene assigned.
- 2 L-Cysteine [extracellular] + 2 H+ [extracellular] <-> 2 H+ [cytosol] + 2 L-Cysteine [cytosol]. Cotransport of L-cysteine and H+, no gene assigned.
- 2 L-Leucine [extracellular] + 2 H+ [extracellular] <-> 2 H+ [cytosol] + 2 L-Leucine [cytosol]. Cotransport of L-leucine and H+, no gene assigned.
- L-Proline [extracellular] + Na+ [extracellular] <-> L-Proline [cytosol] + Na+ [cytosol]. Na+/Proline-L Symporter, no gene assigned.
- L-Proline [extracellular] + H2O [extracellular] + ATP [cytosol] -> ADP [cytosol] + Phosphate [cytosol] + H+ [cytosol] + L-Proline [cytosol]. Nonpolar-Amino-Acid-Transporting Atpase (EC 3.6.3.22), no gene assigned.
- N2 [extracellular] <-> N2 [cytosol]. Nitrogen exchange, diffusion, no gene assigned.
- PAN [extracellular] + Na+ [extracellular] <-> PAN [cytosol] + Na+ [cytosol]. Pantothenate sodium symporter (periplasm), no gene assigned.
- Pyridoxol [extracellular] <-> Pyridoxol [cytosol]. Vitamin B6 Transport (Plasma Membrane), no gene assigned.
- Folate [extracellular] <-> Folate [cytosol]. Folate Transport (Plasma Membrane), no gene assigned.
- Adenosine [extracellular] <-> Adenosine [cytosol]. adenosine transport via diffusion (extracellular to periplasm), no gene assigned.
- 2 Glycine [extracellular] + 2 H+ [extracellular] <-> 2 Glycine [cytosol] + 2 H+ [cytosol]. Cotransport of L-glycine and H+, no gene assigned.
- L-Glutamate [extracellular] + L-Aspartate [extracellular] <-> L-Glutamate [cytosol] + L-Aspartate [cytosol]. Aspartate-glutamate transporter, no gene assigned.
- L-Arginine [extracellular] + L-Glutamine [extracellular] <-> L-Arginine [cytosol] + L-Glutamine [cytosol]. sodium independent glutamine/arginine exchange, no gene assigned.
- 2 L-Serine [extracellular] + 2 H+ [extracellular] <-> 2 L-Serine [cytosol] + 2 H+ [cytosol]. Cotransport of L-serine and H+, no gene assigned.
- H+ [extracellular] + L-Isoleucine [extracellular] <-> H+ [cytosol] + L-Isoleucine [cytosol]. Trans-Rxnbwi-115637.Ce.Maizeexp.Ile_Ile, no gene assigned.
- D-Glucose [extracellular] + Phosphoenolpyruvate [cytosol] -> Pyruvate [cytosol] + D-glucose-6-phosphate [cytosol]. D-Glucose Transport Via Pep:Pyr Pts, no gene assigned.
- L-Lysine [extracellular] + H2O [extracellular] + ATP [cytosol] -> ADP [cytosol] + Phosphate [cytosol] + L-Lysine [cytosol] + H+ [cytosol]. Atp Phosphohydrolase (Polar-Amino-Acid-Importing) (EC 3.6.3.21), no gene assigned.

Subsystem: Transport